One subsystem of bin92.mdl (vicru93/Community-scale-metabolic-modelling-in-AD), a genome-scale metabolic model of an organism or community that the file does not name: 5 reactions and 2 genes.
The model file names no subsystems; reactions are grouped by the subsystem or pathway that their identifiers have in BiGG, VMH, KEGG or MetaCyc, so a group may be only a fragment of its pathway.

1. 1,4-dihydroxy-2-naphthoate octaprenyltransferase, EC 2.5.1.74
   1-4-Dihydroxy-2-naphthoate + Farnesylfarnesylgeraniol -> CO2 + PPi + 2-Demethylmenaquinol 8  (cytosol)
   Genes: bin92.fa_assembly.RAST.CDS.1142_mRNA and bin92.fa_assembly.RAST.CDS.1142

2. S-adenosylmethione:2-demthylmenaquinole methyltransferase (menaquinone 8), EC 2.1.1.163
   S-Adenosyl-L-methionine + 2-Demethylmenaquinol 8 -> S-Adenosyl-homocysteine + H+ + Menaquinol 8  (cytosol)

3. 5-demethylubiquinone-8 methyltransferase, EC 2.1.1.64
   2-Octaprenyl-3-methyl-5-hydroxy-6-methoxy-1,4-benzoquinol + S-Adenosyl-L-methionine -> S-Adenosyl-homocysteine + H+ + Ubiquinol-8  (cytosol)

4. GTP 7,8-8,9-dihydrolase, EC 3.5.4.16
   H2O + GTP -> Formate + H+ + 7,8-Dihydroneopterin 3'-triphosphate  (cytosol)

5. 2-Octaprenyl-6-methoxy-benzoquinol methylase, EC 2.1.1.201
   S-Adenosyl-L-methionine + 2-Octaprenyl-6-methoxy-1,4-benzoquinol -> S-Adenosyl-homocysteine + H+ + 2-Octaprenyl3-methyl-6-methoxy- 1,4-benzoquinol  (cytosol)

Subsystem: superpathway of chorismate metabolism